R_gnavus (DriesClose/Validation-PaRMMoSaHN): L-tyrosine degradation III
Organism: an organism or community that the file does not name
20 reactions and 10 genes.

- 2-Oxoglutarate + L-Tryptophan <=> L-Glutamate + Indolepyruvate in the cytosol. L-Tryptophan:2-oxoglutarate aminotransferase (EC 2.6.1.1, 2.6.1.57, 2.6.1.27), encoded by BPNJPA_14310.
- 2-Oxoglutarate + L-Phenylalanine <=> L-Glutamate + Phenylpyruvate in the cytosol. L-Phenylalanine:2-oxoglutarate aminotransferase (EC 2.6.1.1, 2.6.1.57, 2.6.1.27), encoded by BPNJPA_09290 or BPNJPA_14310.
- 2-Oxoglutarate + 5-Hydroxy-L-tryptophan <=> L-Glutamate + 5-Hydroxyindolepyruvate in the cytosol. 5-Hydroxy-L-tryptophan:2-oxoglutarate aminotransferase (EC 2.6.1.1, 2.6.1.57, 2.6.1.27), encoded by BPNJPA_14310.
- NAD + Ethanol <=> H+ + NADH + Acetaldehyde in the cytosol. Ethanol:NAD+ oxidoreductase (EC 1.1.1.1), encoded by BPNJPA_00800.
- NAD + Glycerol <=> H+ + NADH + D-Glyceraldehyde in the cytosol. Glycerol:NAD+ oxidoreductase (EC 1.1.1.1), encoded by BPNJPA_00280 or BPNJPA_00800 or BPNJPA_09320 or BPNJPA_12300.
- NAD + Retinol <=> H+ + NADH + Retinal in the cytosol. Retinol:NAD+ oxidoreductase (EC 1.1.1.1), encoded by BPNJPA_00800.
- H+ + NADH + Propanal <=> NAD + Optal in the cytosol. Propane-1,3-diol:NAD+ 1-oxidoreductase (EC 1.1.1.1), encoded by BPNJPA_00800 or BPNJPA_01710 or BPNJPA_07535 or BPNJPA_09015 or BPNJPA_12475.
- NAD + 2-phenylethanol <=> H+ + NADH + alpha-Tolualdehyde in the cytosol. Phenylethylalcohol:NAD+ oxidoreductase (EC 1.1.1.1), encoded by BPNJPA_00800.
- NAD + Tyrosol <=> H+ + NADH + 4-Hydroxyphenylacetaldehyde in the cytosol. 4-Hydroxyphenylethanol:NAD+ oxidoreductase (EC 1.1.1.1), encoded by BPNJPA_00800.
- NAD + 5beta-Cholestane-3alpha,7alpha,26-triol <=> H+ + NADH + 3alpha,7alpha-Dihydroxy-5beta-cholestan-26-al in the cytosol. rxn03282 (EC 1.1.1.1), encoded by BPNJPA_00800.
- NAD + 3,4-Dihydroxyphenylethyleneglycol <=> H+ + NADH + 3,4-Dihydroxymandelaldehyde in the cytosol. 3,4-Dihydroxyphenylethyleneglycol:NAD+ oxidoreductase (EC 1.1.1.1), encoded by BPNJPA_00800.
- NAD + Isoamyl alcohol <=> H+ + NADH + 3-Methylbutanal in the cytosol. 3-Methylbutanol:NAD(P) oxidoreductase (EC 1.1.1.1), encoded by BPNJPA_00800.
- NAD + 1-Naphthalenemethanol <=> H+ + NADH + 1-Naphthaldehyde in the cytosol. 1-hydroxymethylnaphthalene:NAD+ oxidoreductase (EC 1.1.1.1), encoded by BPNJPA_00800.
- NAD + (2-Naphthyl)methanol <=> H+ + NADH + 2-Naphthaldehyde in the cytosol. (2-naphthyl)methanol:NAD+ oxidoreductase (EC 1.1.1.1), encoded by BPNJPA_00800.
- H+ + NADH + Chloral hydrate => H2O + NAD + Trichloroethanol in the cytosol. Trichloroethanol:NAD+ oxidoreductase (EC 1.1.1.1), encoded by BPNJPA_00800.
- H+ + NADH + Aldophosphamide <=> NAD + Alcophosphamide in the cytosol. alcophosphamide:NAD+ oxidoreductase (EC 1.1.1.1), encoded by BPNJPA_00800.
- NAD + 2-Phenyl-1,3-propanediol monocarbamate <=> H+ + NADH + 3-Carbamoyl-2-phenylpropionaldehyde in the cytosol. 2-phenyl-1,3-propanediol monocarbamate:NAD+ oxidoreductase (EC 1.1.1.1), encoded by BPNJPA_00800.
- NAD + 4-Hydroxy-5-phenyltetrahydro-1,3-oxazin-2-one <=> H+ + NADH + 5-Phenyl-1,3-oxazinane-2,4-dione in the cytosol. 4-hydroxy-5-phenyltetrahydro-1,3-oxazin-2-one:NAD+ oxidoreductase (EC 1.1.1.1), encoded by BPNJPA_00800.
- NAD + trans-3-Chloro-2-propene-1-ol <=> H+ + NADH + 3-Chloroallyl aldehyde in the cytosol. trans-3-Chloro-2-propene-1-ol:NAD+ oxidoreductase (EC 1.1.1.1), encoded by BPNJPA_00800.
- NAD + cis-3-Chloro-2-propene-1-ol <=> H+ + NADH + cis-3-Chloroallyl aldehyde in the cytosol. cis-3-Chloro-2-propene-1-ol:NAD+ oxidoreductase (EC 1.1.1.1), encoded by BPNJPA_00800.